Reactions with no subsystem in Saccharomyces cerevisiae S288C (part 85 of 128)
Subsystem of modelSCE_SOD (edkerk/pcSecYeastSpecies), a genome-scale metabolic model of Saccharomyces cerevisiae S288C. It holds 21258 reactions and 874 genes.

- 1589 H2O + 1589 ATP + YPL110C_subunit -> 1589 H+ + 1589 phosphate + 82 L-glutamate + 24 L-methionine + 74 L-alanine + 35 L-glutamine + 1589 ADP + 73 L-aspartate + 58 L-glycine + 55 L-arginine + 88 L-asparagine + 102 L-serine + 14 L-cysteine + 37 L-histidine + 88 L-isoleucine + 44 L-proline + 64 L-threonine + 13 L-tryptophan + 33 L-tyrosine + 136 L-leucine + 87 L-lysine + 47 L-phenylalanine + 70 L-valine in the cytoplasm. r_YPL110C_subunit_degradation, no gene assigned.
- YPL117C_peptide -> YPL117C_folding in the cytoplasm. YPL117C folding into c, no gene assigned.
- YPL117C_folding -> YPL117C_misfolding in the cytoplasm. YPL117C Misfolding, no gene assigned.
- YPL117C_misfolding -> YPL117C_subunit in the cytoplasm. YPL117C Misfolding, no gene assigned.
- 374 H2O + 374 ATP + YPL117C_subunit -> 374 H+ + 374 phosphate + 28 L-glutamate + 8 L-methionine + 13 L-alanine + 10 L-glutamine + 374 ADP + 21 L-aspartate + 13 L-glycine + 10 L-arginine + 22 L-asparagine + 14 L-serine + 7 L-cysteine + 10 L-histidine + 20 L-isoleucine + 14 L-proline + 16 L-threonine + 7 L-tryptophan + 6 L-tyrosine + 26 L-leucine + 19 L-lysine + 14 L-phenylalanine + 11 L-valine in the cytoplasm. r_YPL117C_subunit_degradation, no gene assigned.
- YPL147W_peptide -> YPL147W_translocate_1 in the cytoplasm. YPL147W_Post_translation_PSTA_sec_RAC_complex, no gene assigned.
- H2O + ATP + YPL147W_translocate_1 -> H+ + phosphate + ADP + YPL147W_translocate_2 in the cytoplasm. YPL147W_Post_translation_PSTA_sec_Ssa1_Ydj1_Snl1_complex, no gene assigned.
- YPL147W_translocate_2 -> YPL147W_translocate_3 in the cytoplasm. YPL147W_Post_translation_PSTA_sec_SEC61SEC63C_complex, no gene assigned.
- 3 Glucose(3)Mannose(9)GlucoseNAc(2)-PP-dolichol + YPL147W -> 3 dolichyl phosphate + YPL147W_G3M9 in the endoplasmic reticulum. YPL147W_ERNG_NG_OSTC_complex ER N-glycosylation, no gene assigned.
- 3 H2O + YPL147W_G3M9 -> 3 D-glucose + YPL147W_G2M9 in the endoplasmic reticulum. YPL147W_ERNG_FLI_NG_Cwh41p_complex ER Glycan trimming I, no gene assigned.
- 3 H2O + YPL147W_G2M9 -> 3 D-glucose + YPL147W_G1M9 in the endoplasmic reticulum. YPL147W_ERNG_FLII_NG_Rot2p_complex ER Glycan trimming II, no gene assigned.
- 3 H2O + YPL147W_G1M9 -> 3 D-glucose + YPL147W_M9 in the endoplasmic reticulum. YPL147W_ERNG_FLIII_NG_Rot2p_complex ER Glycan trimming III, no gene assigned.
- 3 H2O + YPL147W_M9 -> 3 D-mannose + YPL147W_M8 in the endoplasmic reticulum. YPL147W_ERNG_FLIV_NG_Mns1p_complex ER demanosylation I, no gene assigned.
- H2O + GTP + YPL147W_M8 -> H+ + phosphate + GDP + YPL147W_M8_COP_coated in the endoplasmic reticulum. YPL147W_M8_COPII_TransM_ERGL1B_sec_Sec12p_Sar1p_Sec23p_Sec24p_Bet1p_Bos1p_complex Pre budding complex forming for soluble proteins, no gene assigned.
- 22 H2O + 22 ATP + YPL147W_M9 -> 22 H+ + 22 phosphate + 22 ADP + YPL147W_M9_misf in the endoplasmic reticulum. YPL147W M9 ERAD misfold sec Kar2p complex, no gene assigned.
- YPL147W_M9_misf -> YPL147W_M9_misf_G1 in the endoplasmic reticulum. YPL147W M9 ERAD2B, no gene assigned.
- 3 H2O + YPL147W_M9_misf_G1 -> 3 D-mannose + YPL147W_M9_misf_G2 in the endoplasmic reticulum. YPL147W_M9_ER demanosylation_s_ERAD3A_sec_Mns1p_complex, no gene assigned.
- 3 H2O + YPL147W_M9_misf_G2 -> 3 D-mannose + YPL147W_M9_misf_G3 in the endoplasmic reticulum. YPL147W_M9_ERNG_FL_NG_Htm1p_Pdi1P complex ER demanosylation, no gene assigned.
- YPL147W_M9_misf_G3 -> YPL147W_M9_misf_G4 in the endoplasmic reticulum. YPL147W M9 GPImisfoldII, no gene assigned.
- YPL147W_M9_misf_G4 -> YPL147W_M9_misf_G5 in the endoplasmic reticulum. YPL147W_M9_Survaliancecplx formation of misfoled protein_Yos9p_Hrd3p_Hrd1p_Usa1p_Der1p, no gene assigned.
- YPL147W_M9_misf -> YPL147W_M9_misf2 in the endoplasmic reticulum. YPL147W M9 cycle accumulation, no gene assigned.
- 220 H2O + 220 ATP + YPL147W_M9_misf2 -> 220 H+ + 220 phosphate + 220 ADP + YPL147W_M9_misfolding_acc in the endoplasmic reticulum. YPL147W M9 cycle accumulation sec acc kar2p complex, no gene assigned.
- YPL160W_peptide -> YPL160W_folding in the cytoplasm. YPL160W folding into c, no gene assigned.
- YPL160W_folding -> YPL160W_misfolding in the cytoplasm. YPL160W Misfolding, no gene assigned.
- YPL160W_misfolding -> YPL160W_subunit in the cytoplasm. YPL160W Misfolding, no gene assigned.
- 1417 H2O + 1417 ATP + YPL160W_subunit -> 1417 H+ + 1417 phosphate + 99 L-glutamate + 28 L-methionine + 97 L-alanine + 37 L-glutamine + 1417 ADP + 64 L-aspartate + 60 L-glycine + 41 L-arginine + 39 L-asparagine + 56 L-serine + 13 L-cysteine + 20 L-histidine + 74 L-isoleucine + 52 L-proline + 57 L-threonine + 13 L-tryptophan + 52 L-tyrosine + 77 L-leucine + 100 L-lysine + 59 L-phenylalanine + 53 L-valine in the cytoplasm. r_YPL160W_subunit_degradation, no gene assigned.
- YPL175W_peptide -> YPL175W_translocate_1 in the cytoplasm. YPL175W_Post_translation_PSTB_sec_Sgt2_Get4_Get5_complex, no gene assigned.
- H2O + ATP + YPL175W_translocate_1 -> H+ + phosphate + ADP + YPL175W_translocate_2 in the cytoplasm. YPL175W_Post_translation_PSTB_sec_Get3_complex, no gene assigned.
- YPL189W_peptide -> YPL189W_translocate_1 in the cytoplasm. YPL189W signal peptide recognition, no gene assigned.
- YPL189W_translocate_1 -> YPL189W_translocate_2 in the cytoplasm. YPL189W signal peptide recognition, no gene assigned.
- 2 H2O + 2 GTP + YPL189W_translocate_2 -> H+ + 2 phosphate + 2 GDP + YPL189W_translocate_3 in the cytoplasm. Biding of YPL189W-SRPC-SRC to the translocator SEC61C SRCPC and SRC dissociation, no gene assigned.
- 2 H2O + 2 GTP + YPL189W_translocate_2 -> H+ + 2 phosphate + 2 GDP + YPL189W_translocate_3 in the cytoplasm. Biding of YPL189W-SRPC-SRC to the translocator SEC61C alternative SRCPC and SRC dissociation, no gene assigned.
- YPL214C_peptide -> YPL214C_folding in the cytoplasm. YPL214C folding into c, no gene assigned.
- YPL214C_folding -> YPL214C_misfolding in the cytoplasm. YPL214C Misfolding, no gene assigned.
- YPL214C_misfolding -> YPL214C_subunit in the cytoplasm. YPL214C Misfolding, no gene assigned.
- 702 H2O + 702 ATP + YPL214C_subunit -> 702 H+ + 702 phosphate + 29 L-glutamate + 13 L-methionine + 42 L-alanine + 17 L-glutamine + 702 ADP + 28 L-aspartate + 44 L-glycine + 16 L-arginine + 27 L-asparagine + 41 L-serine + 15 L-cysteine + 7 L-histidine + 38 L-isoleucine + 25 L-proline + 39 L-threonine + 4 L-tryptophan + 12 L-tyrosine + 51 L-leucine + 34 L-lysine + 17 L-phenylalanine + 42 L-valine in the cytoplasm. r_YPL214C_subunit_degradation, no gene assigned.
- YPL221W_peptide -> YPL221W_translocate_1 in the cytoplasm. YPL221W signal peptide recognition, no gene assigned.
- YPL221W_translocate_1 -> YPL221W_translocate_2 in the cytoplasm. YPL221W signal peptide recognition, no gene assigned.
- 2 H2O + 2 GTP + YPL221W_translocate_2 -> H+ + 2 phosphate + 2 GDP + YPL221W_translocate_3 in the cytoplasm. Biding of YPL221W-SRPC-SRC to the translocator SEC61C SRCPC and SRC dissociation, no gene assigned.
- 2 H2O + 2 GTP + YPL221W_translocate_2 -> H+ + 2 phosphate + 2 GDP + YPL221W_translocate_3 in the cytoplasm. Biding of YPL221W-SRPC-SRC to the translocator SEC61C alternative SRCPC and SRC dissociation, no gene assigned.
- 2 Glucose(3)Mannose(9)GlucoseNAc(2)-PP-dolichol + YPL221W -> 2 dolichyl phosphate + YPL221W_G3M9 in the endoplasmic reticulum. YPL221W_ERNG_NG_OSTC_complex ER N-glycosylation, no gene assigned.
- 2 H2O + YPL221W_G3M9 -> 2 D-glucose + YPL221W_G2M9 in the endoplasmic reticulum. YPL221W_ERNG_FLI_NG_Cwh41p_complex ER Glycan trimming I, no gene assigned.
- 2 H2O + YPL221W_G2M9 -> 2 D-glucose + YPL221W_G1M9 in the endoplasmic reticulum. YPL221W_ERNG_FLII_NG_Rot2p_complex ER Glycan trimming II, no gene assigned.
- 2 H2O + YPL221W_G1M9 -> 2 D-glucose + YPL221W_M9 in the endoplasmic reticulum. YPL221W_ERNG_FLIII_NG_Rot2p_complex ER Glycan trimming III, no gene assigned.
- 2 H2O + YPL221W_M9 -> 2 D-mannose + YPL221W_M8 in the endoplasmic reticulum. YPL221W_ERNG_FLIV_NG_Mns1p_complex ER demanosylation I, no gene assigned.
- H2O + GTP + YPL221W_M8 -> H+ + phosphate + GDP + YPL221W_M8_COP_coated in the endoplasmic reticulum. YPL221W_M8_COPII_TransM_ERGL1B_sec_Sec12p_Sar1p_Sec23p_Sec24p_Bet1p_Bos1p_complex Pre budding complex forming for soluble proteins, no gene assigned.
- 20 H2O + 20 ATP + YPL221W_M9 -> 20 H+ + 20 phosphate + 20 ADP + YPL221W_M9_misf in the endoplasmic reticulum. YPL221W M9 ERAD misfold sec Kar2p complex, no gene assigned.
- YPL221W_M9_misf -> YPL221W_M9_misf_G1 in the endoplasmic reticulum. YPL221W M9 ERAD2B, no gene assigned.
- 2 H2O + YPL221W_M9_misf_G1 -> 2 D-mannose + YPL221W_M9_misf_G2 in the endoplasmic reticulum. YPL221W_M9_ER demanosylation_s_ERAD3A_sec_Mns1p_complex, no gene assigned.
- 2 H2O + YPL221W_M9_misf_G2 -> 2 D-mannose + YPL221W_M9_misf_G3 in the endoplasmic reticulum. YPL221W_M9_ERNG_FL_NG_Htm1p_Pdi1P complex ER demanosylation, no gene assigned.
- YPL221W_M9_misf_G3 -> YPL221W_M9_misf_G4 in the endoplasmic reticulum. YPL221W M9 GPImisfoldII, no gene assigned.
- YPL221W_M9_misf_G4 -> YPL221W_M9_misf_G5 in the endoplasmic reticulum. YPL221W M9 sec Cue1p Ubc6p Ubc7p Hrd1p Hrd3p Der1p complex, no gene assigned.
- YPL221W_M9_misf_G4 -> YPL221W_M9_misf_G5 in the endoplasmic reticulum. YPL221W M9 ERADM2 sec Cue1p Ubc6p Ubc7p Doa10p complex, no gene assigned.
- YPL221W_M9_misf -> YPL221W_M9_misf2 in the endoplasmic reticulum. YPL221W M9 cycle accumulation, no gene assigned.
- 200 H2O + 200 ATP + YPL221W_M9_misf2 -> 200 H+ + 200 phosphate + 200 ADP + YPL221W_M9_misfolding_acc in the endoplasmic reticulum. YPL221W M9 cycle accumulation sec acc kar2p complex, no gene assigned.
- YPL227C_peptide -> YPL227C_translocate_1 in the cytoplasm. YPL227C signal peptide recognition, no gene assigned.
- YPL227C_translocate_1 -> YPL227C_translocate_2 in the cytoplasm. YPL227C signal peptide recognition, no gene assigned.
- 2 H2O + 2 GTP + YPL227C_translocate_2 -> H+ + 2 phosphate + 2 GDP + YPL227C_translocate_3 in the cytoplasm. Biding of YPL227C-SRPC-SRC to the translocator SEC61C SRCPC and SRC dissociation, no gene assigned.
- 2 H2O + 2 GTP + YPL227C_translocate_2 -> H+ + 2 phosphate + 2 GDP + YPL227C_translocate_3 in the cytoplasm. Biding of YPL227C-SRPC-SRC to the translocator SEC61C alternative SRCPC and SRC dissociation, no gene assigned.
- 2 Glucose(3)Mannose(9)GlucoseNAc(2)-PP-dolichol + YPL227C -> 2 dolichyl phosphate + YPL227C_G3M9 in the endoplasmic reticulum. YPL227C_ERNG_NG_OSTC_complex ER N-glycosylation, no gene assigned.
- 2 H2O + YPL227C_G3M9 -> 2 D-glucose + YPL227C_G2M9 in the endoplasmic reticulum. YPL227C_ERNG_FLI_NG_Cwh41p_complex ER Glycan trimming I, no gene assigned.
- 2 H2O + YPL227C_G2M9 -> 2 D-glucose + YPL227C_G1M9 in the endoplasmic reticulum. YPL227C_ERNG_FLII_NG_Rot2p_complex ER Glycan trimming II, no gene assigned.
- 2 H2O + YPL227C_G1M9 -> 2 D-glucose + YPL227C_M9 in the endoplasmic reticulum. YPL227C_ERNG_FLIII_NG_Rot2p_complex ER Glycan trimming III, no gene assigned.
- 2 H2O + YPL227C_M9 -> 2 D-mannose + YPL227C_M8 in the endoplasmic reticulum. YPL227C_ERNG_FLIV_NG_Mns1p_complex ER demanosylation I, no gene assigned.
- H2O + GTP + YPL227C_M8 -> H+ + phosphate + GDP + YPL227C_M8_COP_coated in the endoplasmic reticulum. YPL227C_M8_COPII_TransM_ERGL1B_sec_Sec12p_Sar1p_Sec23p_Sec24p_Bet1p_Bos1p_complex Pre budding complex forming for soluble proteins, no gene assigned.
- 8 H2O + 8 ATP + YPL227C_M9 -> 8 H+ + 8 phosphate + 8 ADP + YPL227C_M9_misf in the endoplasmic reticulum. YPL227C M9 ERAD misfold sec Kar2p complex, no gene assigned.
- YPL227C_M9_misf -> YPL227C_M9_misf_G1 in the endoplasmic reticulum. YPL227C M9 ERAD2B, no gene assigned.
- 2 H2O + YPL227C_M9_misf_G1 -> 2 D-mannose + YPL227C_M9_misf_G2 in the endoplasmic reticulum. YPL227C_M9_ER demanosylation_s_ERAD3A_sec_Mns1p_complex, no gene assigned.
- 2 H2O + YPL227C_M9_misf_G2 -> 2 D-mannose + YPL227C_M9_misf_G3 in the endoplasmic reticulum. YPL227C_M9_ERNG_FL_NG_Htm1p_Pdi1P complex ER demanosylation, no gene assigned.
- YPL227C_M9_misf_G3 -> YPL227C_M9_misf_G4 in the endoplasmic reticulum. YPL227C M9 GPImisfoldII, no gene assigned.
- YPL227C_M9_misf_G4 -> YPL227C_M9_misf_G5 in the endoplasmic reticulum. YPL227C M9 sec Cue1p Ubc6p Ubc7p Hrd1p Hrd3p Der1p complex, no gene assigned.
- YPL227C_M9_misf_G4 -> YPL227C_M9_misf_G5 in the endoplasmic reticulum. YPL227C M9 ERADM2 sec Cue1p Ubc6p Ubc7p Doa10p complex, no gene assigned.
- YPL227C_M9_misf -> YPL227C_M9_misf2 in the endoplasmic reticulum. YPL227C M9 cycle accumulation, no gene assigned.
- 80 H2O + 80 ATP + YPL227C_M9_misf2 -> 80 H+ + 80 phosphate + 80 ADP + YPL227C_M9_misfolding_acc in the endoplasmic reticulum. YPL227C M9 cycle accumulation sec acc kar2p complex, no gene assigned.
- YPL231W_peptide -> YPL231W_folding in the cytoplasm. YPL231W folding into c, no gene assigned.
- YPL231W_folding -> YPL231W_misfolding in the cytoplasm. YPL231W Misfolding, no gene assigned.
- YPL231W_misfolding -> YPL231W_subunit in the cytoplasm. YPL231W Misfolding, no gene assigned.
- 2453 H2O + 2453 ATP + YPL231W_subunit -> 2453 H+ + 2453 phosphate + 163 L-glutamate + 45 L-methionine + 182 L-alanine + 73 L-glutamine + 2453 ADP + 95 L-aspartate + 139 L-glycine + 66 L-arginine + 74 L-asparagine + 139 L-serine + 10 L-cysteine + 30 L-histidine + 114 L-isoleucine + 80 L-proline + 107 L-threonine + 19 L-tryptophan + 56 L-tyrosine + 157 L-leucine + 143 L-lysine + 68 L-phenylalanine + 128 L-valine in the cytoplasm. r_YPL231W_subunit_degradation, no gene assigned.
- YPL234C_peptide -> YPL234C_translocate_1 in the cytoplasm. YPL234C signal peptide recognition, no gene assigned.
- YPL234C_translocate_1 -> YPL234C_translocate_2 in the cytoplasm. YPL234C signal peptide recognition, no gene assigned.
- 2 H2O + 2 GTP + YPL234C_translocate_2 -> H+ + 2 phosphate + 2 GDP + YPL234C_translocate_3 in the cytoplasm. Biding of YPL234C-SRPC-SRC to the translocator SEC61C SRCPC and SRC dissociation, no gene assigned.
- 2 H2O + 2 GTP + YPL234C_translocate_2 -> H+ + 2 phosphate + 2 GDP + YPL234C_translocate_3 in the cytoplasm. Biding of YPL234C-SRPC-SRC to the translocator SEC61C alternative SRCPC and SRC dissociation, no gene assigned.
- YPL244C_peptide -> YPL244C_translocate_1 in the cytoplasm. YPL244C signal peptide recognition, no gene assigned.
- YPL244C_translocate_1 -> YPL244C_translocate_2 in the cytoplasm. YPL244C signal peptide recognition, no gene assigned.
- 2 H2O + 2 GTP + YPL244C_translocate_2 -> H+ + 2 phosphate + 2 GDP + YPL244C_translocate_3 in the cytoplasm. Biding of YPL244C-SRPC-SRC to the translocator SEC61C SRCPC and SRC dissociation, no gene assigned.
- 2 H2O + 2 GTP + YPL244C_translocate_2 -> H+ + 2 phosphate + 2 GDP + YPL244C_translocate_3 in the cytoplasm. Biding of YPL244C-SRPC-SRC to the translocator SEC61C alternative SRCPC and SRC dissociation, no gene assigned.
- Glucose(3)Mannose(9)GlucoseNAc(2)-PP-dolichol + YPL244C -> dolichyl phosphate + YPL244C_G3M9 in the endoplasmic reticulum. YPL244C_ERNG_NG_OSTC_complex ER N-glycosylation, no gene assigned.
- H2O + YPL244C_G3M9 -> D-glucose + YPL244C_G2M9 in the endoplasmic reticulum. YPL244C_ERNG_FLI_NG_Cwh41p_complex ER Glycan trimming I, no gene assigned.
- H2O + YPL244C_G2M9 -> D-glucose + YPL244C_G1M9 in the endoplasmic reticulum. YPL244C_ERNG_FLII_NG_Rot2p_complex ER Glycan trimming II, no gene assigned.
- H2O + YPL244C_G1M9 -> D-glucose + YPL244C_M9 in the endoplasmic reticulum. YPL244C_ERNG_FLIII_NG_Rot2p_complex ER Glycan trimming III, no gene assigned.
- H2O + YPL244C_M9 -> D-mannose + YPL244C_M8 in the endoplasmic reticulum. YPL244C_ERNG_FLIV_NG_Mns1p_complex ER demanosylation I, no gene assigned.
- H2O + GTP + YPL244C_M8 -> H+ + phosphate + GDP + YPL244C_M8_COP_coated in the endoplasmic reticulum. YPL244C_M8_COPII_TransM_ERGL1B_sec_Sec12p_Sar1p_Sec23p_Sec24p_Bet1p_Bos1p_complex Pre budding complex forming for soluble proteins, no gene assigned.
- 9 H2O + 9 ATP + YPL244C_M9 -> 9 H+ + 9 phosphate + 9 ADP + YPL244C_M9_misf in the endoplasmic reticulum. YPL244C M9 ERAD misfold sec Kar2p complex, no gene assigned.
- YPL244C_M9_misf -> YPL244C_M9_misf_G1 in the endoplasmic reticulum. YPL244C M9 ERAD2B, no gene assigned.
- H2O + YPL244C_M9_misf_G1 -> D-mannose + YPL244C_M9_misf_G2 in the endoplasmic reticulum. YPL244C_M9_ER demanosylation_s_ERAD3A_sec_Mns1p_complex, no gene assigned.
- H2O + YPL244C_M9_misf_G2 -> D-mannose + YPL244C_M9_misf_G3 in the endoplasmic reticulum. YPL244C_M9_ERNG_FL_NG_Htm1p_Pdi1P complex ER demanosylation, no gene assigned.
- YPL244C_M9_misf_G3 -> YPL244C_M9_misf_G4 in the endoplasmic reticulum. YPL244C M9 GPImisfoldII, no gene assigned.
- YPL244C_M9_misf_G4 -> YPL244C_M9_misf_G5 in the endoplasmic reticulum. YPL244C M9 sec Cue1p Ubc6p Ubc7p Hrd1p Hrd3p Der1p complex, no gene assigned.
- YPL244C_M9_misf_G4 -> YPL244C_M9_misf_G5 in the endoplasmic reticulum. YPL244C M9 ERADM2 sec Cue1p Ubc6p Ubc7p Doa10p complex, no gene assigned.
- YPL244C_M9_misf -> YPL244C_M9_misf2 in the endoplasmic reticulum. YPL244C M9 cycle accumulation, no gene assigned.
- 90 H2O + 90 ATP + YPL244C_M9_misf2 -> 90 H+ + 90 phosphate + 90 ADP + YPL244C_M9_misfolding_acc in the endoplasmic reticulum. YPL244C M9 cycle accumulation sec acc kar2p complex, no gene assigned.
- YPL258C_peptide -> YPL258C_folding in the cytoplasm. YPL258C folding into c, no gene assigned.
- YPL258C_folding -> YPL258C_misfolding in the cytoplasm. YPL258C Misfolding, no gene assigned.
- YPL258C_misfolding -> YPL258C_subunit in the cytoplasm. YPL258C Misfolding, no gene assigned.
- 716 H2O + 716 ATP + YPL258C_subunit -> 716 H+ + 716 phosphate + 43 L-glutamate + 8 L-methionine + 43 L-alanine + 13 L-glutamine + 716 ADP + 27 L-aspartate + 32 L-glycine + 18 L-arginine + 27 L-asparagine + 31 L-serine + 17 L-cysteine + 14 L-histidine + 38 L-isoleucine + 27 L-proline + 35 L-threonine + 6 L-tryptophan + 25 L-tyrosine + 53 L-leucine + 39 L-lysine + 15 L-phenylalanine + 41 L-valine in the cytoplasm. r_YPL258C_subunit_degradation, no gene assigned.
- YPL262W_peptide -> YPL262W_folding in the cytoplasm. YPL262W folding into c, no gene assigned.
- YPL262W_folding -> YPL262W_misfolding in the cytoplasm. YPL262W Misfolding, no gene assigned.
- YPL262W_misfolding -> YPL262W_subunit in the cytoplasm. YPL262W Misfolding, no gene assigned.
- 634 H2O + 634 ATP + YPL262W_subunit -> 634 H+ + 634 phosphate + 31 L-glutamate + 12 L-methionine + 44 L-alanine + 26 L-glutamine + 634 ADP + 15 L-aspartate + 37 L-glycine + 15 L-arginine + 31 L-asparagine + 34 L-serine + 8 L-cysteine + 15 L-histidine + 30 L-isoleucine + 21 L-proline + 28 L-threonine + 2 L-tryptophan + 7 L-tyrosine + 45 L-leucine + 35 L-lysine + 22 L-phenylalanine + 31 L-valine in the cytoplasm. r_YPL262W_subunit_degradation, no gene assigned.
- YPL265W_peptide -> YPL265W_translocate_1 in the cytoplasm. YPL265W_Post_translation_PSTA_sec_RAC_complex, no gene assigned.
- H2O + ATP + YPL265W_translocate_1 -> H+ + phosphate + ADP + YPL265W_translocate_2 in the cytoplasm. YPL265W_Post_translation_PSTA_sec_Ssa1_Ydj1_Snl1_complex, no gene assigned.
- YPL265W_translocate_2 -> YPL265W_translocate_3 in the cytoplasm. YPL265W_Post_translation_PSTA_sec_SEC61SEC63C_complex, no gene assigned.
- YPL273W_peptide -> YPL273W_folding in the cytoplasm. YPL273W folding into c, no gene assigned.
- YPL273W_folding -> YPL273W_misfolding in the cytoplasm. YPL273W Misfolding, no gene assigned.
- YPL273W_misfolding -> YPL273W_subunit in the cytoplasm. YPL273W Misfolding, no gene assigned.
- 422 H2O + 422 ATP + YPL273W_subunit -> 422 H+ + 422 phosphate + 23 L-glutamate + 6 L-methionine + 16 L-alanine + 10 L-glutamine + 422 ADP + 19 L-aspartate + 21 L-glycine + 11 L-arginine + 24 L-asparagine + 26 L-serine + 6 L-cysteine + 5 L-histidine + 29 L-isoleucine + 16 L-proline + 16 L-threonine + 6 L-tryptophan + 12 L-tyrosine + 29 L-leucine + 21 L-lysine + 15 L-phenylalanine + 15 L-valine in the cytoplasm. r_YPL273W_subunit_degradation, no gene assigned.
- YPL274W_peptide -> YPL274W_translocate_1 in the cytoplasm. YPL274W_Post_translation_PSTA_sec_RAC_complex, no gene assigned.
- H2O + ATP + YPL274W_translocate_1 -> H+ + phosphate + ADP + YPL274W_translocate_2 in the cytoplasm. YPL274W_Post_translation_PSTA_sec_Ssa1_Ydj1_Snl1_complex, no gene assigned.
- YPL274W_translocate_2 -> YPL274W_translocate_3 in the cytoplasm. YPL274W_Post_translation_PSTA_sec_SEC61SEC63C_complex, no gene assigned.
- 2 Glucose(3)Mannose(9)GlucoseNAc(2)-PP-dolichol + YPL274W -> 2 dolichyl phosphate + YPL274W_G3M9 in the endoplasmic reticulum. YPL274W_ERNG_NG_OSTC_complex ER N-glycosylation, no gene assigned.
- 2 H2O + YPL274W_G3M9 -> 2 D-glucose + YPL274W_G2M9 in the endoplasmic reticulum. YPL274W_ERNG_FLI_NG_Cwh41p_complex ER Glycan trimming I, no gene assigned.
- 2 H2O + YPL274W_G2M9 -> 2 D-glucose + YPL274W_G1M9 in the endoplasmic reticulum. YPL274W_ERNG_FLII_NG_Rot2p_complex ER Glycan trimming II, no gene assigned.
- 2 H2O + YPL274W_G1M9 -> 2 D-glucose + YPL274W_M9 in the endoplasmic reticulum. YPL274W_ERNG_FLIII_NG_Rot2p_complex ER Glycan trimming III, no gene assigned.
- 2 H2O + YPL274W_M9 -> 2 D-mannose + YPL274W_M8 in the endoplasmic reticulum. YPL274W_ERNG_FLIV_NG_Mns1p_complex ER demanosylation I, no gene assigned.
- H2O + GTP + YPL274W_M8 -> H+ + phosphate + GDP + YPL274W_M8_COP_coated in the endoplasmic reticulum. YPL274W_M8_COPII_TransM_ERGL1B_sec_Sec12p_Sar1p_Sec23p_Sec24p_Bet1p_Bos1p_complex Pre budding complex forming for soluble proteins, no gene assigned.
- 15 H2O + 15 ATP + YPL274W_M9 -> 15 H+ + 15 phosphate + 15 ADP + YPL274W_M9_misf in the endoplasmic reticulum. YPL274W M9 ERAD misfold sec Kar2p complex, no gene assigned.
- YPL274W_M9_misf -> YPL274W_M9_misf_G1 in the endoplasmic reticulum. YPL274W M9 ERAD2B, no gene assigned.
- 2 H2O + YPL274W_M9_misf_G1 -> 2 D-mannose + YPL274W_M9_misf_G2 in the endoplasmic reticulum. YPL274W_M9_ER demanosylation_s_ERAD3A_sec_Mns1p_complex, no gene assigned.
- 2 H2O + YPL274W_M9_misf_G2 -> 2 D-mannose + YPL274W_M9_misf_G3 in the endoplasmic reticulum. YPL274W_M9_ERNG_FL_NG_Htm1p_Pdi1P complex ER demanosylation, no gene assigned.
- YPL274W_M9_misf_G3 -> YPL274W_M9_misf_G4 in the endoplasmic reticulum. YPL274W M9 GPImisfoldII, no gene assigned.
- YPL274W_M9_misf_G4 -> YPL274W_M9_misf_G5 in the endoplasmic reticulum. YPL274W_M9_Survaliancecplx formation of misfoled protein_Yos9p_Hrd3p_Hrd1p_Usa1p_Der1p, no gene assigned.
- YPL274W_M9_misf -> YPL274W_M9_misf2 in the endoplasmic reticulum. YPL274W M9 cycle accumulation, no gene assigned.
- 150 H2O + 150 ATP + YPL274W_M9_misf2 -> 150 H+ + 150 phosphate + 150 ADP + YPL274W_M9_misfolding_acc in the endoplasmic reticulum. YPL274W M9 cycle accumulation sec acc kar2p complex, no gene assigned.
- YPL280W_peptide -> YPL280W_folding in the cytoplasm. YPL280W folding into c, no gene assigned.
- YPL280W_folding -> YPL280W_misfolding in the cytoplasm. YPL280W Misfolding, no gene assigned.
- YPL280W_misfolding -> YPL280W_subunit in the cytoplasm. YPL280W Misfolding, no gene assigned.
- 308 H2O + 308 ATP + YPL280W_subunit -> 308 H+ + 308 phosphate + 12 L-glutamate + 3 L-methionine + 23 L-alanine + L-glutamine + 308 ADP + 15 L-aspartate + 22 L-glycine + 8 L-arginine + 12 L-asparagine + 15 L-serine + L-cysteine + 6 L-histidine + 19 L-isoleucine + 9 L-proline + 16 L-threonine + 2 L-tryptophan + 10 L-tyrosine + 18 L-leucine + 19 L-lysine + 15 L-phenylalanine + 12 L-valine in the cytoplasm. r_YPL280W_subunit_degradation, no gene assigned.
- YPL281C_peptide -> YPL281C_folding in the cytoplasm. YPL281C folding into c, no gene assigned.
- YPL281C_folding -> YPL281C_misfolding in the cytoplasm. YPL281C Misfolding, no gene assigned.
- YPL281C_misfolding -> YPL281C_subunit in the cytoplasm. YPL281C Misfolding, no gene assigned.
- 568 H2O + 568 ATP + YPL281C_subunit -> 568 H+ + 568 phosphate + 32 L-glutamate + 9 L-methionine + 46 L-alanine + 11 L-glutamine + 568 ADP + 26 L-aspartate + 38 L-glycine + 17 L-arginine + 21 L-asparagine + 32 L-serine + 7 L-cysteine + 10 L-histidine + 33 L-isoleucine + 16 L-proline + 19 L-threonine + 5 L-tryptophan + 14 L-tyrosine + 37 L-leucine + 25 L-lysine + 12 L-phenylalanine + 28 L-valine in the cytoplasm. r_YPL281C_subunit_degradation, no gene assigned.
- YPR002W_peptide -> YPR002W_folding in the cytoplasm. YPR002W folding into c, no gene assigned.
- YPR002W_folding -> YPR002W_misfolding in the cytoplasm. YPR002W Misfolding, no gene assigned.
- YPR002W_misfolding -> YPR002W_subunit in the cytoplasm. YPR002W Misfolding, no gene assigned.
- 670 H2O + 670 ATP + YPR002W_subunit -> 670 H+ + 670 phosphate + 23 L-glutamate + 13 L-methionine + 46 L-alanine + 19 L-glutamine + 670 ADP + 31 L-aspartate + 30 L-glycine + 22 L-arginine + 27 L-asparagine + 29 L-serine + 6 L-cysteine + 14 L-histidine + 35 L-isoleucine + 20 L-proline + 28 L-threonine + 5 L-tryptophan + 17 L-tyrosine + 51 L-leucine + 44 L-lysine + 22 L-phenylalanine + 35 L-valine in the cytoplasm. r_YPR002W_subunit_degradation, no gene assigned.
- YPR003C_peptide -> YPR003C_translocate_1 in the cytoplasm. YPR003C_Post_translation_PSTA_sec_RAC_complex, no gene assigned.
- H2O + ATP + YPR003C_translocate_1 -> H+ + phosphate + ADP + YPR003C_translocate_2 in the cytoplasm. YPR003C_Post_translation_PSTA_sec_Ssa1_Ydj1_Snl1_complex, no gene assigned.
- YPR003C_translocate_2 -> YPR003C_translocate_3 in the cytoplasm. YPR003C_Post_translation_PSTA_sec_SEC61SEC63C_complex, no gene assigned.
- YPR026W_peptide -> YPR026W_translocate_1 in the cytoplasm. YPR026W signal peptide recognition, no gene assigned.
- YPR026W_translocate_1 -> YPR026W_translocate_2 in the cytoplasm. YPR026W signal peptide recognition, no gene assigned.
- 2 H2O + 2 GTP + YPR026W_translocate_2 -> H+ + 2 phosphate + 2 GDP + YPR026W_translocate_3 in the cytoplasm. Biding of YPR026W-SRPC-SRC to the translocator SEC61C SRCPC and SRC dissociation, no gene assigned.
- 2 H2O + 2 GTP + YPR026W_translocate_2 -> H+ + 2 phosphate + 2 GDP + YPR026W_translocate_3 in the cytoplasm. Biding of YPR026W-SRPC-SRC to the translocator SEC61C alternative SRCPC and SRC dissociation, no gene assigned.
- 28 Glucose(3)Mannose(9)GlucoseNAc(2)-PP-dolichol + YPR026W -> 28 dolichyl phosphate + YPR026W_G3M9 in the endoplasmic reticulum. YPR026W_ERNG_NG_OSTC_complex ER N-glycosylation, no gene assigned.
- 28 H2O + YPR026W_G3M9 -> 28 D-glucose + YPR026W_G2M9 in the endoplasmic reticulum. YPR026W_ERNG_FLI_NG_Cwh41p_complex ER Glycan trimming I, no gene assigned.
- 28 H2O + YPR026W_G2M9 -> 28 D-glucose + YPR026W_G1M9 in the endoplasmic reticulum. YPR026W_ERNG_FLII_NG_Rot2p_complex ER Glycan trimming II, no gene assigned.
- 28 H2O + YPR026W_G1M9 -> 28 D-glucose + YPR026W_M9 in the endoplasmic reticulum. YPR026W_ERNG_FLIII_NG_Rot2p_complex ER Glycan trimming III, no gene assigned.
- 28 H2O + YPR026W_M9 -> 28 D-mannose + YPR026W_M8 in the endoplasmic reticulum. YPR026W_ERNG_FLIV_NG_Mns1p_complex ER demanosylation I, no gene assigned.
- H2O + GTP + YPR026W_M8 -> H+ + phosphate + GDP + YPR026W_M8_COP_coated in the endoplasmic reticulum. YPR026W_M8_s_COPII_normal_ERGL1A_sec_Sec12p_Sar1p_Sec23p_Sec24p_Erv29p_Bet1p_Bos1p_complex Pre budding complex forming for soluble proteins, no gene assigned.
- 30 H2O + 30 ATP + YPR026W_M9 -> 30 H+ + 30 phosphate + 30 ADP + YPR026W_M9_misf in the endoplasmic reticulum. YPR026W M9 ERAD misfold sec Kar2p complex, no gene assigned.
- YPR026W_M9_misf -> YPR026W_M9_misf_G1 in the endoplasmic reticulum. YPR026W M9 ERAD2B, no gene assigned.
- 28 H2O + YPR026W_M9_misf_G1 -> 28 D-mannose + YPR026W_M9_misf_G2 in the endoplasmic reticulum. YPR026W_M9_ER demanosylation_s_ERAD3A_sec_Mns1p_complex, no gene assigned.
- 28 H2O + YPR026W_M9_misf_G2 -> 28 D-mannose + YPR026W_M9_misf_G3 in the endoplasmic reticulum. YPR026W_M9_ERNG_FL_NG_Htm1p_Pdi1P complex ER demanosylation, no gene assigned.
- YPR026W_M9_misf_G3 -> YPR026W_M9_misf_G4 in the endoplasmic reticulum. YPR026W M9 GPImisfoldII, no gene assigned.
- YPR026W_M9_misf_G4 -> YPR026W_M9_misf_G5 in the endoplasmic reticulum. YPR026W_M9_Survaliancecplx formation of misfoled protein_Yos9p_Hrd3p_Hrd1p_Usa1p_Der1p, no gene assigned.
- YPR026W_M9_misf -> YPR026W_M9_misf2 in the endoplasmic reticulum. YPR026W M9 cycle accumulation, no gene assigned.
- 300 H2O + 300 ATP + YPR026W_M9_misf2 -> 300 H+ + 300 phosphate + 300 ADP + YPR026W_M9_misfolding_acc in the endoplasmic reticulum. YPR026W M9 cycle accumulation sec acc kar2p complex, no gene assigned.
- YPR033C_peptide -> YPR033C_folding in the cytoplasm. YPR033C folding into c, no gene assigned.
- YPR033C_folding -> YPR033C_misfolding in the cytoplasm. YPR033C Misfolding, no gene assigned.
- YPR033C_misfolding -> YPR033C_subunit in the cytoplasm. YPR033C Misfolding, no gene assigned.
- 709 H2O + 709 ATP + YPR033C_subunit -> 709 H+ + 709 phosphate + 40 L-glutamate + 13 L-methionine + 52 L-alanine + 16 L-glutamine + 709 ADP + 35 L-aspartate + 40 L-glycine + 22 L-arginine + 16 L-asparagine + 46 L-serine + 5 L-cysteine + 6 L-histidine + 39 L-isoleucine + 15 L-proline + 28 L-threonine + 4 L-tryptophan + 17 L-tyrosine + 44 L-leucine + 54 L-lysine + 20 L-phenylalanine + 35 L-valine in the cytoplasm. r_YPR033C_subunit_degradation, no gene assigned.
- YPR035W_peptide -> YPR035W_folding in the cytoplasm. YPR035W folding into c, no gene assigned.
- YPR035W_folding -> YPR035W_misfolding in the cytoplasm. YPR035W Misfolding, no gene assigned.
- YPR035W_misfolding -> YPR035W_subunit in the cytoplasm. YPR035W Misfolding, no gene assigned.
- 481 H2O + 481 ATP + YPR035W_subunit -> 481 H+ + 481 phosphate + 27 L-glutamate + 13 L-methionine + 30 L-alanine + 12 L-glutamine + 481 ADP + 23 L-aspartate + 35 L-glycine + 22 L-arginine + 15 L-asparagine + 21 L-serine + 7 L-cysteine + 11 L-histidine + 24 L-isoleucine + 18 L-proline + 16 L-threonine + 7 L-tryptophan + 21 L-tyrosine + 20 L-leucine + 21 L-lysine + 13 L-phenylalanine + 15 L-valine in the cytoplasm. r_YPR035W_subunit_degradation, no gene assigned.
- YPR036W_peptide -> YPR036W_translocate_1 in the cytoplasm. YPR036W_Post_translation_PSTA_sec_RAC_complex, no gene assigned.
- H2O + ATP + YPR036W_translocate_1 -> H+ + phosphate + ADP + YPR036W_translocate_2 in the cytoplasm. YPR036W_Post_translation_PSTA_sec_Ssa1_Ydj1_Snl1_complex, no gene assigned.
- YPR036W_translocate_2 -> YPR036W_translocate_3 in the cytoplasm. YPR036W_Post_translation_PSTA_sec_SEC61SEC63C_complex, no gene assigned.
- YPR074C_peptide -> YPR074C_folding in the cytoplasm. YPR074C folding into c, no gene assigned.
- YPR074C_folding -> YPR074C_misfolding in the cytoplasm. YPR074C Misfolding, no gene assigned.
- YPR074C_misfolding -> YPR074C_subunit in the cytoplasm. YPR074C Misfolding, no gene assigned.
- 884 H2O + 884 ATP + YPR074C_subunit -> 884 H+ + 884 phosphate + 35 L-glutamate + 12 L-methionine + 68 L-alanine + 23 L-glutamine + 884 ADP + 34 L-aspartate + 58 L-glycine + 22 L-arginine + 31 L-asparagine + 57 L-serine + 2 L-cysteine + 17 L-histidine + 36 L-isoleucine + 38 L-proline + 37 L-threonine + 9 L-tryptophan + 26 L-tyrosine + 63 L-leucine + 43 L-lysine + 28 L-phenylalanine + 42 L-valine in the cytoplasm. r_YPR074C_subunit_degradation, no gene assigned.
- YPR081C_peptide -> YPR081C_folding in the cytoplasm. YPR081C folding into c, no gene assigned.
- YPR081C_folding -> YPR081C_misfolding in the cytoplasm. YPR081C Misfolding, no gene assigned.
- YPR081C_misfolding -> YPR081C_subunit in the cytoplasm. YPR081C Misfolding, no gene assigned.
- 803 H2O + 803 ATP + YPR081C_subunit -> 803 H+ + 803 phosphate + 46 L-glutamate + 19 L-methionine + 21 L-alanine + 25 L-glutamine + 803 ADP + 36 L-aspartate + 37 L-glycine + 36 L-arginine + 34 L-asparagine + 40 L-serine + 8 L-cysteine + 13 L-histidine + 44 L-isoleucine + 25 L-proline + 38 L-threonine + 6 L-tryptophan + 13 L-tyrosine + 58 L-leucine + 46 L-lysine + 39 L-phenylalanine + 35 L-valine in the cytoplasm. r_YPR081C_subunit_degradation, no gene assigned.
- YPR118W_peptide -> YPR118W_folding in the cytoplasm. YPR118W folding into c, no gene assigned.
- YPR118W_folding -> YPR118W_misfolding in the cytoplasm. YPR118W Misfolding, no gene assigned.
- YPR118W_misfolding -> YPR118W_subunit in the cytoplasm. YPR118W Misfolding, no gene assigned.
- 534 H2O + 534 ATP + YPR118W_subunit -> 534 H+ + 534 phosphate + 26 L-glutamate + 6 L-methionine + 24 L-alanine + 8 L-glutamine + 534 ADP + 27 L-aspartate + 27 L-glycine + 13 L-arginine + 24 L-asparagine + 33 L-serine + 4 L-cysteine + 4 L-histidine + 35 L-isoleucine + 19 L-proline + 31 L-threonine + 3 L-tryptophan + 12 L-tyrosine + 41 L-leucine + 26 L-lysine + 15 L-phenylalanine + 34 L-valine in the cytoplasm. r_YPR118W_subunit_degradation, no gene assigned.
- YPR121W_peptide -> YPR121W_translocate_1 in the cytoplasm. YPR121W signal peptide recognition, no gene assigned.
- YPR121W_translocate_1 -> YPR121W_translocate_2 in the cytoplasm. YPR121W signal peptide recognition, no gene assigned.
- 2 H2O + 2 GTP + YPR121W_translocate_2 -> H+ + 2 phosphate + 2 GDP + YPR121W_translocate_3 in the cytoplasm. Biding of YPR121W-SRPC-SRC to the translocator SEC61C SRCPC and SRC dissociation, no gene assigned.
- 2 H2O + 2 GTP + YPR121W_translocate_2 -> H+ + 2 phosphate + 2 GDP + YPR121W_translocate_3 in the cytoplasm. Biding of YPR121W-SRPC-SRC to the translocator SEC61C alternative SRCPC and SRC dissociation, no gene assigned.
- YPR127W_peptide -> YPR127W_folding in the cytoplasm. YPR127W folding into c, no gene assigned.
- YPR127W_folding -> YPR127W_misfolding in the cytoplasm. YPR127W Misfolding, no gene assigned.
- YPR127W_misfolding -> YPR127W_subunit in the cytoplasm. YPR127W Misfolding, no gene assigned.
- 448 H2O + 448 ATP + YPR127W_subunit -> 448 H+ + 448 phosphate + 26 L-glutamate + 6 L-methionine + 21 L-alanine + 10 L-glutamine + 448 ADP + 20 L-aspartate + 25 L-glycine + 14 L-arginine + 18 L-asparagine + 29 L-serine + 5 L-cysteine + 9 L-histidine + 24 L-isoleucine + 12 L-proline + 16 L-threonine + 4 L-tryptophan + 11 L-tyrosine + 31 L-leucine + 24 L-lysine + 18 L-phenylalanine + 23 L-valine in the cytoplasm. r_YPR127W_subunit_degradation, no gene assigned.
- YPR128C_peptide -> YPR128C_folding in the cytoplasm. YPR128C folding into c, no gene assigned.
- YPR128C_folding -> YPR128C_misfolding in the cytoplasm. YPR128C Misfolding, no gene assigned.
- YPR128C_misfolding -> YPR128C_subunit in the cytoplasm. YPR128C Misfolding, no gene assigned.
- 426 H2O + 426 ATP + YPR128C_subunit -> 426 H+ + 426 phosphate + 12 L-glutamate + 9 L-methionine + 25 L-alanine + 16 L-glutamine + 426 ADP + 8 L-aspartate + 20 L-glycine + 11 L-arginine + 15 L-asparagine + 31 L-serine + L-cysteine + 5 L-histidine + 20 L-isoleucine + 9 L-proline + 25 L-threonine + 3 L-tryptophan + 11 L-tyrosine + 40 L-leucine + 24 L-lysine + 20 L-phenylalanine + 24 L-valine in the cytoplasm. r_YPR128C_subunit_degradation, no gene assigned.
- YPR138C_peptide -> YPR138C_translocate_1 in the cytoplasm. YPR138C signal peptide recognition, no gene assigned.
- YPR138C_translocate_1 -> YPR138C_translocate_2 in the cytoplasm. YPR138C signal peptide recognition, no gene assigned.
- 2 H2O + 2 GTP + YPR138C_translocate_2 -> H+ + 2 phosphate + 2 GDP + YPR138C_translocate_3 in the cytoplasm. Biding of YPR138C-SRPC-SRC to the translocator SEC61C SRCPC and SRC dissociation, no gene assigned.
- 2 H2O + 2 GTP + YPR138C_translocate_2 -> H+ + 2 phosphate + 2 GDP + YPR138C_translocate_3 in the cytoplasm. Biding of YPR138C-SRPC-SRC to the translocator SEC61C alternative SRCPC and SRC dissociation, no gene assigned.
- YPR139C_peptide -> YPR139C_translocate_1 in the cytoplasm. YPR139C signal peptide recognition, no gene assigned.
- YPR139C_translocate_1 -> YPR139C_translocate_2 in the cytoplasm. YPR139C signal peptide recognition, no gene assigned.
- 2 H2O + 2 GTP + YPR139C_translocate_2 -> H+ + 2 phosphate + 2 GDP + YPR139C_translocate_3 in the cytoplasm. Biding of YPR139C-SRPC-SRC to the translocator SEC61C SRCPC and SRC dissociation, no gene assigned.
- 2 H2O + 2 GTP + YPR139C_translocate_2 -> H+ + 2 phosphate + 2 GDP + YPR139C_translocate_3 in the cytoplasm. Biding of YPR139C-SRPC-SRC to the translocator SEC61C alternative SRCPC and SRC dissociation, no gene assigned.
- Glucose(3)Mannose(9)GlucoseNAc(2)-PP-dolichol + YPR139C -> dolichyl phosphate + YPR139C_G3M9 in the endoplasmic reticulum. YPR139C_ERNG_NG_OSTC_complex ER N-glycosylation, no gene assigned.
- H2O + YPR139C_G3M9 -> D-glucose + YPR139C_G2M9 in the endoplasmic reticulum. YPR139C_ERNG_FLI_NG_Cwh41p_complex ER Glycan trimming I, no gene assigned.
- H2O + YPR139C_G2M9 -> D-glucose + YPR139C_G1M9 in the endoplasmic reticulum. YPR139C_ERNG_FLII_NG_Rot2p_complex ER Glycan trimming II, no gene assigned.
- H2O + YPR139C_G1M9 -> D-glucose + YPR139C_M9 in the endoplasmic reticulum. YPR139C_ERNG_FLIII_NG_Rot2p_complex ER Glycan trimming III, no gene assigned.
- H2O + YPR139C_M9 -> D-mannose + YPR139C_M8 in the endoplasmic reticulum. YPR139C_ERNG_FLIV_NG_Mns1p_complex ER demanosylation I, no gene assigned.
- H2O + GTP + YPR139C_M8 -> H+ + phosphate + GDP + YPR139C_M8_COP_coated in the endoplasmic reticulum. YPR139C_M8_COPII_TransM_ERGL1B_sec_Sec12p_Sar1p_Sec23p_Sec24p_Bet1p_Bos1p_complex Pre budding complex forming for soluble proteins, no gene assigned.
- 8 H2O + 8 ATP + YPR139C_M9 -> 8 H+ + 8 phosphate + 8 ADP + YPR139C_M9_misf in the endoplasmic reticulum. YPR139C M9 ERAD misfold sec Kar2p complex, no gene assigned.
- YPR139C_M9_misf -> YPR139C_M9_misf_G1 in the endoplasmic reticulum. YPR139C M9 ERAD2B, no gene assigned.
- H2O + YPR139C_M9_misf_G1 -> D-mannose + YPR139C_M9_misf_G2 in the endoplasmic reticulum. YPR139C_M9_ER demanosylation_s_ERAD3A_sec_Mns1p_complex, no gene assigned.
- H2O + YPR139C_M9_misf_G2 -> D-mannose + YPR139C_M9_misf_G3 in the endoplasmic reticulum. YPR139C_M9_ERNG_FL_NG_Htm1p_Pdi1P complex ER demanosylation, no gene assigned.
- YPR139C_M9_misf_G3 -> YPR139C_M9_misf_G4 in the endoplasmic reticulum. YPR139C M9 GPImisfoldII, no gene assigned.